Cola_base (Unsaif/metabolic_modelling_advancements): Murein Recycling
Organism: an organism or community that the file does not name
26 reactions and 17 genes.
The model file names no subsystems; reactions are grouped by the subsystem or pathway that their identifiers have in BiGG, VMH, KEGG or MetaCyc, so a group may be only a fragment of its pathway.

- D-Alanyl-D-alanine + H2O -> 2 D-Alanine in the cytosol. D-alanine-D-alanine dipeptidase (EC 3.4.13.22), encoded by WP_015265640.1.
- H2O + Two disacharide linked murein units, pentapeptide crosslinked tetrapeptide (A2pm->D-ala) (middle of chain) -> Two linked disacharide pentapeptide and tetrapeptide murein units (uncrosslinked, middle of chain) in the periplasm. Murein D,D-endopeptidase (murein5px4p) (periplasm), encoded by WP_015266039.1.
- H2O + Three disacharide linked murein units (tetrapeptide crosslinked tetrapeptide (A2pm->D-ala) & tetrapeptide corsslinked tetrapeptide (A2pm->D-ala)) (middle of chain) -> Three disacharide linked murein units (tetrapeptide crosslinked tetrapeptide (A2pm->D-ala), one uncrosslinked tetrapaptide) (middle of chain) in the periplasm. Murein D,D-endopeptidase (murein4px4px4p) (periplasm), encoded by WP_015266039.1.
- Three disacharide linked murein units (tetrapeptide crosslinked tetrapeptide (A2pm->D-ala), one uncrosslinked tetrapaptide) (middle of chain) -> N-Acetyl-D-glucosamine(anhydrous)N-Acetylmuramyl-tetrapeptide + Two disacharide linked murein units, tetrapeptide corsslinked tetrapeptide (A2pm->D-ala) (middle of chain) in the periplasm. Murein lytic transglycosylase (murein4px4p4p) (periplasm), encoded by WP_015264529.1 or WP_015267821.1.
- N-Acetyl-D-glucosamine(anhydrous)N-Acetylmuramyl-tetrapeptide + H2O -> L-alanine-D-glutamate-meso-2,6-diaminoheptanedioate-D-alanine + N-Acetyl-D-glucosamine(anhydrous)N-Acetylmuramic acid in the periplasm. N-Acetyl-D-glucosamine(anhydrous)N-Acetylmuramyl-tetrapeptide amidase (periplasm), encoded by WP_015263979.1 or WP_015267346.1.
- ATP [cytosol] + H2O [cytosol] + L-alanine-D-glutamate-meso-2,6-diaminoheptanedioate-D-alanine [periplasm] -> L-alanine-D-glutamate-meso-2,6-diaminoheptanedioate-D-alanine [cytosol] + ADP [cytosol] + H+ [cytosol] + Phosphate [cytosol]. Tetrapeptide (LalaDgluMdapDala) transport via ABC system (periplasm), no gene assigned.
- L-alanine-D-glutamate-meso-2,6-diaminoheptanedioate-D-alanine + H2O -> L-alanine-D-glutamate-meso-2,6-diaminoheptanedioate + D-Alanine in the cytosol. Tetrapeptide L,D-carboxypeptidase, encoded by WP_015266038.1.
- L-alanine-D-glutamate-meso-2,6-diaminoheptanedioate + ATP + UDP-N-acetylmuramate -> ADP + H+ + Phosphate + UDP-N-acetylmuramoyl-L-alanyl-D-gamma-glutamyl-meso-2,6-diaminopimelate in the cytosol. UDP-N-acetylmuramate:L-alanyl-gamma-D-glutamyl-meso-diaminopimelate ligase, no gene assigned.
- N-Acetyl-D-glucosamine(anhydrous)N-Acetylmuramic acid [periplasm] + H+ [periplasm] -> N-Acetyl-D-glucosamine(anhydrous)N-Acetylmuramic acid [cytosol] + H+ [cytosol]. GlcNAc-anhMurNAc transport in via proton symport (periplasm), no gene assigned.
- N-Acetyl-D-glucosamine(anhydrous)N-Acetylmuramic acid + H2O -> N-Acetyl-D-glucosamine + 1,6-anhydrous-N-Acetylmuramate in the cytosol. N-Acetyl-D-glucosamine(anhydrous)N-Acetylmuramyl beta -1,4-N-acetylglucosaminidase, no gene assigned.
- N-Acetyl-D-glucosamine + ATP -> N-Acetyl-D-glucosamine 6-phosphate + ADP + H+ in the cytosol. N-acetylglucosamine kinase (EC 2.7.1.59), no gene assigned.
- 1,6-anhydrous-N-Acetylmuramate + ATP + H2O -> N-acetylmuramate 6-phosphate + ADP + H+ in the cytosol. 1,6-anhydrous-N-Acetylmuramate kinase, encoded by WP_015264697.1.
- N-Acetyl-D-glucosamine(anhydrous)N-Acetylmuramyl-tetrapeptide [periplasm] + H+ [periplasm] -> N-Acetyl-D-glucosamine(anhydrous)N-Acetylmuramyl-tetrapeptide [cytosol] + H+ [cytosol]. GlcNAc-anhMurNAc tetrapeptide transport in via proton symport (periplasm), no gene assigned.
- N-Acetyl-D-glucosamine(anhydrous)N-Acetylmuramyl-tetrapeptide + H2O -> L-alanine-D-glutamate-meso-2,6-diaminoheptanedioate-D-alanine + N-Acetyl-D-glucosamine(anhydrous)N-Acetylmuramic acid in the cytosol. N-Acetyl-D-glucosamine(anhydrous)N-Acetylmuramyl-tetrapeptide amidase, encoded by WP_015263979.1 or WP_015265841.1 or WP_015267346.1.
- N-Acetyl-D-glucosamine(anhydrous)N-Acetylmuramyl-tetrapeptide + H2O -> D-Alanine + N-Acetyl-D-glucosamine(anhydrous)N-Acetylmuramyl-tripeptide in the cytosol. N-Acetyl-D-glucosamine(anhydrous)N-Acetylmuramyl-tetrapeptide L,D-carboxypeptidase, encoded by WP_015266038.1.
- N-Acetyl-D-glucosamine(anhydrous)N-Acetylmuramyl-tripeptide + H2O -> L-alanine-D-glutamate-meso-2,6-diaminoheptanedioate + N-Acetyl-D-glucosamine(anhydrous)N-Acetylmuramic acid in the cytosol. N-Acetyl-D-glucosamine(anhydrous)N-Acetylmuramyl-tripeptide amidase, encoded by WP_015263979.1 or WP_015265841.1 or WP_015267346.1.
- N-Acetyl-D-glucosamine(anhydrous)N-Acetylmuramyl-tetrapeptide + H2O -> N-Acetyl-D-glucosamine + 1,6-anhydrous-N-Acetylmuramyl-tetrapeptide in the cytosol. N-Acetyl-D-glucosamine(anhydrous)N-Acetylmuramyl-tetrapeptide beta -1,4-N-acetylglucosaminidase, no gene assigned.
- 1,6-anhydrous-N-Acetylmuramyl-tetrapeptide + H2O -> L-alanine-D-glutamate-meso-2,6-diaminoheptanedioate-D-alanine + 1,6-anhydrous-N-Acetylmuramate in the cytosol. Anhydrous-N-Acetylmuramyl-tetrapeptide amidase, encoded by WP_015263979.1 or WP_015265841.1 or WP_015267346.1.
- 1,6-anhydrous-N-Acetylmuramyl-tetrapeptide + H2O -> D-Alanine + 1,6-anhydrous-N-Acetylmuramyl-tripeptide in the cytosol. Anhydrous-N-Acetylmuramyl-tetrapeptide L,D-carboxypeptidase, encoded by WP_015266038.1.
- 1,6-anhydrous-N-Acetylmuramyl-tripeptide + H2O -> L-alanine-D-glutamate-meso-2,6-diaminoheptanedioate + 1,6-anhydrous-N-Acetylmuramate in the cytosol. Anhydrous-N-Acetylmuramyl-tripeptide amidase, encoded by WP_015263979.1 or WP_015265841.1 or WP_015267346.1.
- H2O + Two disacharide linked murein units, tetrapeptide corsslinked tetrapeptide (A2pm->D-ala) (middle of chain) -> Two linked disacharide tetrapeptide murein units (uncrosslinked, middle of chain) in the periplasm. Murein D,D-endopeptidase (murein4px4p) (periplasm), encoded by WP_015266039.1.
- Two linked disacharide tetrapeptide murein units (uncrosslinked, middle of chain) -> 2 N-Acetyl-D-glucosamine(anhydrous)N-Acetylmuramyl-tetrapeptide in the periplasm. Murein lytic transglycosylase (murein4p4p) (periplasm), encoded by WP_015264529.1 or WP_015267821.1.
- H2O + Two disacharide linked murein units, pentapeptide corsslinked tripeptide (A2pm->A2pm) (middle of chain) -> Two linked disacharide pentapeptide and tripeptide murein units (uncrosslinked, middle of chain) in the periplasm. Murein L,D-endopeptidase (murein5px3p) (periplasm), encoded by WP_015264460.1 or WP_015264633.1 or WP_015264680.1 or WP_015265607.1 or WP_015265608.1 or WP_015266574.1 or WP_015266667.1 or WP_015266830.1.
- Two linked disacharide tetrapeptide and tripeptide murein units (uncrosslinked, middle of chain) -> N-Acetyl-D-glucosamine(anhydrous)N-Acetylmuramyl-tripeptide + N-Acetyl-D-glucosamine(anhydrous)N-Acetylmuramyl-tetrapeptide in the periplasm. Murein lytic transglycosylase (murein4p3p) (periplasm), encoded by WP_015264529.1 or WP_015267821.1.
- N-Acetyl-D-glucosamine(anhydrous)N-Acetylmuramyl-tripeptide + H2O -> L-alanine-D-glutamate-meso-2,6-diaminoheptanedioate + N-Acetyl-D-glucosamine(anhydrous)N-Acetylmuramic acid in the periplasm. N-Acetyl-D-glucosamine(anhydrous)N-Acetylmuramyl-tripeptide amidase (periplasm), encoded by WP_015263979.1 or WP_015267346.1.
- ATP [cytosol] + H2O [cytosol] + L-alanine-D-glutamate-meso-2,6-diaminoheptanedioate [periplasm] -> L-alanine-D-glutamate-meso-2,6-diaminoheptanedioate [cytosol] + ADP [cytosol] + H+ [cytosol] + Phosphate [cytosol]. Tripeptide (LalaDgluMdap) transport via ABC system (periplasm), no gene assigned.

Genes: WP_015266038.1, WP_015263979.1, WP_015265841.1, WP_015267346.1, WP_015265640.1, WP_015264697.1, WP_015266039.1, WP_015264460.1, WP_015264633.1, WP_015264680.1, WP_015265607.1, WP_015265608.1, WP_015266574.1, WP_015266667.1, WP_015266830.1, WP_015264529.1, WP_015267821.1